ethylene biosynthesis III (microbes) in an organism or community that the file does not name
Subsystem of HS (PaulineGHG/aucomana), a genome-scale metabolic model of an organism or community that the file does not name. It holds 4 reactions and 4 genes.

1. L-methionine:2-oxo-acid aminotransferase
   L-methionine + a 2-oxo carboxylate <-> 4-(methylsulfanyl)-2-oxobutanoate + a proteinogenic amino acid  (cytosol)
   Genes: EcHS_A0652

2. Fenton reaction
   Fe2+ + hydrogen peroxide -> hydroxyl radical + OH- + Fe3+  (cytosol)

3. RXN-12541
   2 Fe2+ + 2 dioxygen -> 2 superoxide + 2 Fe3+  (cytosol)

4. superoxide dismutase (Cu-Zn)
   2 superoxide + 2 H+ -> hydrogen peroxide + dioxygen  (cytosol)
   Genes: (EcHS_A1735) or (EcHS_A4138) or (EcHS_A1723)